Exchange and demand reactions in Methanococcus maripaludis X1
Subsystem of KBase model GCF_000220645.1, a genome-scale metabolic model of Methanococcus maripaludis X1. It holds 59 reactions.

Boundary reactions, extracellular space, leaves the system: CO2; Gly-Gln; Butyro-betaine; Vitamin B12r; Gly-Tyr; Gly-Phe; ARSENOBETAINE; ala-L-asp-L; BET; Gly-Leu; Gly-Cys; Thiamin; ala-L-glu-L; Nitrate; Hg2+; gly-glu-L; met-L-ala-L; HYXN; Ala-His; Uracil; Gly-Met; Taurine; Cys-Gly; Formate; ala-L-Thr-L; crotonobetaine; L-Glutamine; Ala-Gln; Cd2+; Cbl; L-alanylglycine; Ala-Leu; gly-pro-L; gly-asn-L; gly-asp-L; Vitamin B12; Pb; L-Proline.

Boundary reactions, extracellular space, both ways: Fe2+; Co2+; Mg; Cl-; Zn2+; Mn2+; fe3; D-Glucose; NH3; Na+; Phosphate; Ca2+; K+; O2; H+; H2O; Cu2+; Sulfate.

Boundary reactions, cytosol, leaves the system: glycogen(n-1); S-Adenosyl-4-methylthio-2-oxobutanoate; Biomass.